One subsystem of Eutrema_salsugineum_SEED_model (dengxiao01/model_contorl), a genome-scale metabolic model of Eutrema salsugineum: 15 reactions and 25 genes.
The model file names no subsystems; reactions are grouped by the subsystem or pathway that their identifiers have in BiGG, VMH, KEGG or MetaCyc, so a group may be only a fragment of its pathway.

- 2 H2O2 → 2 H2O + O2 in the cytosol_0. hydrogen-peroxide:hydrogen-peroxide oxidoreductase (EC 1.11.1.21, 1.11.1.6), encoded by Thhalv10024932m or Thhalv10007795m or Thhalv10007472m.
- 2 H2O2 → 2 H2O + O2 in the peroxisome_0. hydrogen-peroxide:hydrogen-peroxide oxidoreductase (EC 1.11.1.21, 1.11.1.6), encoded by Thhalv10024932m or Thhalv10007795m or Thhalv10007472m.
- O2 + Glycolate → H2O2 + Glyoxalate in the peroxisome_0. Glycolate oxygen 2 oxidoreductase x0 (EC 1.1.3.15), encoded by Thhalv10018744m or Thhalv10025514m or Thhalv10020982m or Thhalv10020996m or Thhalv10020979m.
- D-threo-Isocitric acid ⇌ Succinate + Glyoxalate in the peroxisome_0. isocitrate glyoxylate lyase succinate forming x0 (EC 4.1.3.1), encoded by Thhalv10022122m.
- NAD + Formate → NADH + CO2 in the cytosol_0. Formate:NAD+ oxidoreductase (EC 1.17.1.9, 1.2.1.2), encoded by Thhalv10013803m or Thhalv10012160m.
- NAD + Formate → NADH + CO2 in the mitochondria_0. Formate:NAD+ oxidoreductase (EC 1.17.1.9, 1.2.1.2), encoded by Thhalv10013803m or Thhalv10012160m.
- NAD + Glycine + Tetrahydrofolate → NADH + CO2 + NH3 + 5-10-Methylenetetrahydrofolate in the mitochondria_0. glycine synthase (EC 1.4.4.2, 1.8.1.4, 2.1.2.10), encoded by Thhalv10007781m or (Thhalv10020551m or Thhalv10011408m) or (Thhalv10001891m or Thhalv10024257m) or (Thhalv10008944m or Thhalv10017333m or Thhalv10017361m).
- H2O + NAD + Glycolaldehyde ⇌ NADH + 2 H+ + Glycolate in the cytosol_0. glycolaldehyde:NAD+ oxidoreductase (EC 1.2.1.21), encoded by unknown gene.
- H2O + 2-Phosphoglycolate ⇌ Phosphate + Glycolate in the cytosol_0. 2-Phosphoglycolate phosphohydrolase (EC 3.1.3.18), encoded by Thhalv10027809m or Thhalv10000974m.
- H2O + 2-Phosphoglycolate ⇌ Phosphate + Glycolate in the nucleus_0. 2-Phosphoglycolate phosphohydrolase (EC 3.1.3.18), encoded by Thhalv10027809m or Thhalv10000974m.
- O2 + D-Ribulose 1,5-bisphosphate → 2 H+ + 3-Phosphoglycerate + 2-Phosphoglycolate in the stroma_0. D Ribulose 1 5 bisphosphate oxygenase d0 (EC 4.1.1.-, 4.1.1.39), encoded by Thhalv10010325m or (Thhalv10019202m or Thhalv10019199m or Thhalv10027955m).
- H2O + 2-Phosphoglycolate ⇌ Phosphate + Glycolate in the stroma_0. 2-Phosphoglycolate phosphohydrolase (EC 3.1.3.18), encoded by Thhalv10027809m or Thhalv10000974m.
- O2 + Glycolate → H2O2 + Glyoxalate in the stroma_0. Glycolate oxygen 2 oxidoreductase d0 (EC 1.1.3.15), encoded by Thhalv10018744m or Thhalv10025514m or Thhalv10020982m or Thhalv10020996m or Thhalv10020979m.
- O2 + D-Ribulose 1,5-bisphosphate → 2 H+ + 3-Phosphoglycerate + 2-Phosphoglycolate in the peroxisome_0. D Ribulose 1 5 bisphosphate oxygenase x0 (EC 4.1.1.-, 4.1.1.39), encoded by Thhalv10019202m or Thhalv10019199m or Thhalv10027955m.
- D-threo-Isocitric acid ⇌ Succinate + Glyoxalate in the cytosol_0. isocitrate glyoxylate lyase succinate forming (EC 4.1.3.1), encoded by Thhalv10022122m.

Genes: Thhalv10024932m, Thhalv10007795m, Thhalv10007472m, Thhalv10018744m, Thhalv10025514m, Thhalv10020982m, Thhalv10020996m, Thhalv10020979m, Thhalv10013803m, Thhalv10012160m, Thhalv10007781m, Thhalv10020551m, Thhalv10011408m, Thhalv10001891m, Thhalv10024257m, Thhalv10008944m, Thhalv10017333m, Thhalv10017361m, Thhalv10027809m, Thhalv10000974m, Thhalv10010325m, Thhalv10019202m, Thhalv10019199m, Thhalv10027955m, Thhalv10022122m

Subsystem: Glyoxylate and dicarboxylate metabolism